Transport [c, e] in Saccharomyces cerevisiae S288C
Subsystem of The Consensus Genome-Scale Metabolic Model of Yeast (hongzhonglu/digital_cell_course), a genome-scale metabolic model of Saccharomyces cerevisiae S288C. It holds 190 reactions and 84 genes.

1. (R,R)-butanediol transport
   (R,R)-2,3-butanediol [cytoplasm] ⇌ (R,R)-2,3-butanediol [extracellular]
   Evidence: PMID 10938079

2. 2-methylbutyl transport
   2-methylbutyl acetate [cytoplasm] → 2-methylbutyl acetate [extracellular]
   Evidence: PMID 10653746

3. 4-aminobutyrate transport
   gamma-aminobutyrate [extracellular] + H+ [extracellular] → gamma-aminobutyrate [cytoplasm] + H+ [cytoplasm]
   Genes: UGA4 or PUT4

4. 5-formyltetrahydrofolic acid transport
   5-formyltetrahydrofolic acid [extracellular] ⇌ 5-formyltetrahydrofolic acid [cytoplasm]
   Evidence: PMID 8573145

5. acetic ester transport
   ethyl acetate [cytoplasm] → ethyl acetate [extracellular]
   Evidence: PMID 10653746

6. ammonia transport
   ammonium [extracellular] ⇌ ammonium [cytoplasm]
   Genes: ATO3 or MEP1 or MEP2 or MEP3
   Evidence: PMID 12966084

7. D-fructose transport
   D-fructose [extracellular] → D-fructose [cytoplasm]
   Genes: HXT15 or HXT7 or HXT6 or HXT3 or HXT13 or HXT10 or HXT4 or HXT1 or HXT5 or HXT8 or HXT9 or HXT16 or HXT2 or HXT17 or HXT11
   Note: equation curated (Issue #332)

8. D-mannose transport
   D-mannose [extracellular] + H+ [extracellular] → D-mannose [cytoplasm] + H+ [cytoplasm]
   Genes: HXT15 or HXT7 or HXT1 or HXT6 or HXT3 or HXT13 or HXT10 or HXT5 or HXT8 or HXT9 or HXT16 or HXT17 or HXT11

9. episterol transport
   episterol [extracellular] ⇌ episterol [cytoplasm]
   Genes: PDR11 or AUS1
   Evidence: PMID 12077145

10. ergosterol transport
   ergosterol [extracellular] ⇌ ergosterol [cytoplasm]
   Genes: PDR11 or AUS1
   Evidence: PMID 12077145

11. fecosterol transport
   fecosterol [extracellular] ⇌ fecosterol [cytoplasm]
   Genes: PDR11 or AUS1
   Evidence: PMID 12077145

12. folic acid transport
   folate [extracellular] ⇌ folate [cytoplasm]
   Evidence: PMID 15215118

13. glucose transport
   D-glucose [extracellular] → D-glucose [cytoplasm]
   Genes: HXT15 or MPH2 or HXT7 or HXT6 or HXT3 or STL1 or HXT13 or HXT10 or HXT4 or HXT1 or HXT5 or HXT8 or HXT9 or HXT16 or MPH3 or GAL2 or HXT2 or HXT17 or HXT11 or CIN10
   Evidence: PMID 10618490

14. glycerol transport
   glycerol [extracellular] + H+ [extracellular] → glycerol [cytoplasm] + H+ [cytoplasm]
   Genes: STL1 or GUP1 or GUP2
   Evidence: PMID 15703210, 21623372

15. glycine transport
   H+ [extracellular] + L-glycine [extracellular] ⇌ H+ [cytoplasm] + L-glycine [cytoplasm]
   Genes: AGP1 or GAP1 or TAT2 or PUT4 or DIP5
   Evidence: PMID 9573211

16. inositol transport
   H+ [extracellular] + myo-inositol [extracellular] → H+ [cytoplasm] + myo-inositol [cytoplasm]
   Genes: ITR1 or ITR2

17. iron (II) transport
   iron(2+) [extracellular] → iron(2+) [cytoplasm]
   Genes: FET4 or FET3
   Evidence: PMID 9115232

18. isoamyl acetate transport
   isoamyl acetate [cytoplasm] → isoamyl acetate [extracellular]
   Evidence: PMID 10653746

19. isobutyl acetate transport
   isobutyl acetate [cytoplasm] → isobutyl acetate [extracellular]
   Evidence: PMID 10653746

20. L-alanine transport
   H+ [extracellular] + L-alanine [extracellular] ⇌ H+ [cytoplasm] + L-alanine [cytoplasm]
   Genes: AGP1 or GAP1 or PUT4 or DIP5
   Evidence: PMID 7495881, 9489675

21. L-arganine transport
   H+ [extracellular] + L-arginine [extracellular] ⇌ H+ [cytoplasm] + L-arginine [cytoplasm]
   Genes: CAN1 or GAP1 or ALP1

22. L-asparagine transport
   H+ [extracellular] + L-asparagine [extracellular] ⇌ H+ [cytoplasm] + L-asparagine [cytoplasm]
   Genes: AGP1 or GNP1 or GAP1 or DIP5
   Evidence: PMID 8660458

23. L-aspartate transport
   H+ [extracellular] + L-aspartate [extracellular] ⇌ H+ [cytoplasm] + L-aspartate [cytoplasm]
   Genes: AGP3 or GAP1 or DIP5

24. L-carnitine transport
   (R)-carnitine [extracellular] ⇌ (R)-carnitine [cytoplasm]
   Genes: AGP2

25. L-cystine transport
   H+ [extracellular] + L-cysteine [extracellular] ⇌ H+ [cytoplasm] + L-cysteine [cytoplasm]
   Genes: BAP2 or TAT1 or AGP1 or BAP3 or GNP1 or GAP1 or TAT2
   Evidence: PMID 9573211

26. L-glutamate transport
   H+ [extracellular] + L-glutamate [extracellular] ⇌ H+ [cytoplasm] + L-glutamate [cytoplasm]
   Genes: AGP1 or AGP3 or GAP1 or DIP5

27. L-glutamine transport
   H+ [extracellular] + L-glutamine [extracellular] ⇌ H+ [cytoplasm] + L-glutamine [cytoplasm]
   Genes: AGP1 or GNP1 or GAP1 or DIP5

28. L-histidine transport
   H+ [extracellular] + L-histidine [extracellular] ⇌ H+ [cytoplasm] + L-histidine [cytoplasm]
   Genes: TAT1 or HIP1 or GAP1

29. L-leucine transport
   H+ [extracellular] + L-leucine [extracellular] ⇌ H+ [cytoplasm] + L-leucine [cytoplasm]
   Genes: BAP2 or TAT1 or AGP1 or BAP3 or GNP1 or GAP1

30. L-lysine transport
   H+ [extracellular] + L-lysine [extracellular] ⇌ H+ [cytoplasm] + L-lysine [cytoplasm]
   Genes: GAP1 or LYP1

31. L-methionine transport
   H+ [extracellular] + L-methionine [extracellular] ⇌ H+ [cytoplasm] + L-methionine [cytoplasm]
   Genes: BAP2 or AGP1 or BAP3 or GNP1 or MUP1 or MUP3 or GAP1

32. L-proline transport
   H+ [extracellular] + L-proline [extracellular] ⇌ H+ [cytoplasm] + L-proline [cytoplasm]
   Genes: GAP1 or PUT4

33. L-serine transport
   H+ [extracellular] + L-serine [extracellular] ⇌ H+ [cytoplasm] + L-serine [cytoplasm]
   Genes: AGP1 or GNP1 or AGP3 or GAP1 or DIP5 or TMS1

34. L-threonine transport
   H+ [extracellular] + L-threonine [extracellular] ⇌ H+ [cytoplasm] + L-threonine [cytoplasm]
   Genes: AGP1 or GNP1 or GAP1
   Evidence: PMID 9489675

35. lanosterol transport
   lanosterol [extracellular] ⇌ lanosterol [cytoplasm]
   Genes: PDR11 or AUS1
   Evidence: PMID 12077145

36. maltose transport
   H+ [extracellular] + maltose [extracellular] → H+ [cytoplasm] + maltose [cytoplasm]
   Genes: MAL31 or MPH2 or MAL11 or MPH3
   Evidence: PMID 7483839

37. nicotinate transport
   nicotinate [extracellular] ⇌ nicotinate [cytoplasm]
   Genes: TNA1
   Evidence: PMID 10869563

38. pantothenate transport
   (R)-pantothenate [extracellular] + H+ [extracellular] ⇌ (R)-pantothenate [cytoplasm] + H+ [cytoplasm]
   Genes: FEN2

39. phenethyl acetate transport
   phenethyl acetate [cytoplasm] → phenethyl acetate [extracellular]
   Evidence: PMID 10653746

40. phosphate transport
   H+ [extracellular] + phosphate [extracellular] ⇌ H+ [cytoplasm] + phosphate [cytoplasm]
   Genes: PHO89 or PHO87 or PHO90 or PHO84 or PHO91

41. potassium transport
   H+ [extracellular] + potassium [extracellular] ⇌ H+ [cytoplasm] + potassium [cytoplasm]
   Genes: NHX1 or TRK1
   Evidence: PMID 3043197

42. putrescine transport
   H+ [cytoplasm] + putrescine [extracellular] ⇌ H+ [extracellular] + putrescine [cytoplasm]
   Genes: TPO1 or TPO4
   Evidence: PMID 9920864

43. sodium proton antiporter
   H+ [extracellular] + sodium [cytoplasm] ⇌ H+ [cytoplasm] + sodium [extracellular]
   Genes: NHX1 or NHA1

44. spermidine transport
   H+ [cytoplasm] + spermidine [extracellular] ⇌ H+ [extracellular] + spermidine [cytoplasm]
   Genes: AGP2 or DUR3 or GAP1 or TPO1 or TPO4 or SAM3
   Evidence: PMID 17218313, 9920864

45. spermine transport
   H+ [cytoplasm] + spermine [extracellular] ⇌ H+ [extracellular] + spermine [cytoplasm]
   Genes: TPO2 or TPO1 or TPO4 or TPO3
   Evidence: PMID 9920864

46. sulfate uniport
   sulphate [extracellular] → sulphate [cytoplasm]
   Genes: SUL1 or SUL2

47. taurine transport
   taurine [cytoplasm] ⇌ taurine [extracellular]
   Evidence: PMID 8293962

48. water diffusion
   H2O [extracellular] ⇌ H2O [cytoplasm]
   Genes: AQY2 or AQY1
   Evidence: PMID 9765289

49. 2-isopropylmalate transport
   2-isopropylmalate [cytoplasm] ⇌ 2-isopropylmalate [extracellular]

50. 2-methyl-1-butanol transport
   2-methylbutanol [cytoplasm] ⇌ 2-methylbutanol [extracellular]

51. 2-methylbutanal transport
   2-methylbutanal [cytoplasm] ⇌ 2-methylbutanal [extracellular]

52. 2-methylpropanal transport
   isobutyraldehyde [cytoplasm] ⇌ isobutyraldehyde [extracellular]

53. 2-phenylethanol transport
   2-phenylethanol [extracellular] ⇌ 2-phenylethanol [cytoplasm]

54. 3-methyl-oxopentanoate trasport
   (S)-3-methyl-2-oxopentanoate [extracellular] ⇌ (S)-3-methyl-2-oxopentanoate [cytoplasm]

55. 3-methylbutanal transport
   3-methylbutanal [cytoplasm] ⇌ 3-methylbutanal [extracellular]
   Note: MetaNetX ID curated (PR #220)

56. 4-aminobenzoate transport
   4-aminobenzoate [cytoplasm] ⇌ 4-aminobenzoate [extracellular]

57. 7,8-diaminononanoate transport
   7,8-diaminononanoate [extracellular] ⇌ 7,8-diaminononanoate [cytoplasm]

58. acetaldehyde transport
   acetaldehyde [extracellular] ⇌ acetaldehyde [cytoplasm]

59. citrate transport
   citrate [extracellular] ⇌ citrate [cytoplasm]

60. CO2 transport
   CO2 [cytoplasm] ⇌ CO2 [extracellular]

61. D-glucosamine 6-phosphate uniport
   alpha-D-glucosamine 6-phosphate [extracellular] ⇌ alpha-D-glucosamine 6-phosphate [cytoplasm]

62. deoxyadenosine transport
   2'-deoxyadenosine [extracellular] → 2'-deoxyadenosine [cytoplasm]

63. deoxycytidine transport
   deoxycytidine [extracellular] → deoxycytidine [cytoplasm]

64. deoxyguanosine transport
   2'-deoxyguanosine [extracellular] → 2'-deoxyguanosine [cytoplasm]

65. deoxyinosine transport
   2'-deoxyinosine [extracellular] → 2'-deoxyinosine [cytoplasm]

66. dTTP uniport
   dTTP [extracellular] ⇌ dTTP [cytoplasm]

67. ethanol transport
   ethanol [cytoplasm] ⇌ ethanol [extracellular]

68. myristate (n-C14:0) transport
   myristate [extracellular] ⇌ myristate [cytoplasm]

69. formate transport
   fumarate [extracellular] ⇌ fumarate [cytoplasm]

70. glycoaldehyde transport
   glycolaldehyde [extracellular] ⇌ glycolaldehyde [cytoplasm]

71. guanosine transport
   guanosine [extracellular] → guanosine [cytoplasm]

72. H+ diffusion
   H+ [extracellular] → H+ [cytoplasm]

73. hypoxanthine transport
   hypoxanthine [extracellular] ⇌ hypoxanthine [cytoplasm]

74. indole-3-acetaldehyde transport
   indol-3-ylacetaldehyde [cytoplasm] ⇌ indol-3-ylacetaldehyde [extracellular]

75. inosine transport
   inosine [extracellular] → inosine [cytoplasm]

76. isoamyl alcohol transport
   isoamylol [cytoplasm] ⇌ isoamylol [extracellular]

77. isobutyl alcohol transport
   isobutanol [cytoplasm] ⇌ isobutanol [extracellular]

78. L-arabinitol transport
   L-arabinitol [extracellular] ⇌ L-arabinitol [cytoplasm]

79. L-homoserine transport
   L-homoserine [extracellular] ⇌ L-homoserine [cytoplasm]

80. L-malate transport
   (S)-malate [extracellular] ⇌ (S)-malate [cytoplasm]

81. alpha-ketoglutarate/malate transporter
   (S)-malate [extracellular] + 2-oxoglutarate [cytoplasm] ⇌ (S)-malate [cytoplasm] + 2-oxoglutarate [extracellular]

82. 2-oxoglutarate transport
   2-oxoglutarate [extracellular] ⇌ 2-oxoglutarate [cytoplasm]

83. L-sorbose transport
   L-sorbose [extracellular] ⇌ L-sorbose [cytoplasm]
   Genes: HXT15 or HXT7 or HXT6 or HXT3 or HXT13 or HXT10 or HXT4 or HXT5 or HXT8 or HXT9 or HXT16 or HXT17 or HXT11

84. NMN transport
   NMN [extracellular] → NMN [cytoplasm]

85. O2 transport
   oxygen [extracellular] ⇌ oxygen [cytoplasm]

86. oxaloacetate transport
   oxaloacetate [cytoplasm] ⇌ oxaloacetate [extracellular]

87. PAP uniport
   adenosine 3',5'-bismonophosphate [extracellular] ⇌ adenosine 3',5'-bismonophosphate [cytoplasm]

88. phenylacetaldehyde transport
   phenylacetaldehyde [cytoplasm] ⇌ phenylacetaldehyde [extracellular]

89. succinate transport
   succinate [extracellular] ⇌ succinate [cytoplasm]

90. thymidine transport
   thymidine [extracellular] ⇌ thymidine [cytoplasm]

91. tryptophol transport
   tryptophol [cytoplasm] ⇌ tryptophol [extracellular]

92. xanthine transport
   9H-xanthine [extracellular] ⇌ 9H-xanthine [cytoplasm]

93. xanthosine transport
   xanthosine [extracellular] → xanthosine [cytoplasm]

94. 14-demethyllanosterol transport
   14-demethyllanosterol [extracellular] ⇌ 14-demethyllanosterol [cytoplasm]

95. ergosta-5,7,22,24(28)-tetraen-3beta-ol transport
   ergosta-5,7,22,24(28)-tetraen-3beta-ol [extracellular] ⇌ ergosta-5,7,22,24(28)-tetraen-3beta-ol [cytoplasm]

96. octanoate (n-C8:0) transport
   octanoate [extracellular] ⇌ octanoate [cytoplasm]

97. decanoate (n-C10:0) transport
   decanoate [extracellular] ⇌ decanoate [cytoplasm]

98. Sodium transport ATPase 5 (EC 3.6.3.7)
   ATP [cytoplasm] + H2O [cytoplasm] + sodium [cytoplasm] → ADP [cytoplasm] + H+ [cytoplasm] + phosphate [cytoplasm] + sodium [extracellular]
   Genes: ENA5 or ENA2 or ENA1
   Note: added after new annotation (PR #142)

99. Broad-range acid phosphatase DET1 (EC 3.1.3.-) (Decreased ergosterol transport protein 1)
   ATP [cytoplasm] + H2O [cytoplasm] + sterols [extracellular] ⇌ ADP [cytoplasm] + H+ [cytoplasm] + phosphate [cytoplasm] + sterols [cytoplasm]
   Genes: DET1 or YOL075C
   Note: added after new annotation (PR #142)

100. Protein PNS1 (pH nine-sensitive protein 1)
   choline [cytoplasm] ⇌ choline [extracellular]
   Genes: PNS1
   Note: added after new annotation (PR #142)

101. glycerol 2-phosphate(2-) transport
   glycerol 2-phosphate(2-) [extracellular] ⇌ glycerol 2-phosphate(2-) [cytoplasm]
   Note: added after the Biolog update (PR #149); bigg:GLYC2Ptex;glycerol 2-phosphate(2-)_P Source | MetaNetX ID curated (PR #220)

102. L-Threonine phosphate transport in via proton symport
   H+ [extracellular] + O-phospho-L-threonine [extracellular] ⇌ H+ [cytoplasm] + O-phospho-L-threonine [cytoplasm]
   Note: added after the Biolog update (PR #149); seed:rxn11407;O-phospho-L-threonine_P Source

103. Guanosine transport via proton symport
   H+ [extracellular] + guanosine 2'-monophosphate [extracellular] ⇌ H+ [cytoplasm] + guanosine 2'-monophosphate [cytoplasm]
   Note: added after the Biolog update (PR #149); guanosine 2'-monophosphate_P Source

104. Guanosine transport via proton symport(for 3'-GMP)
   H+ [extracellular] + 3'-GMP [extracellular] ⇌ H+ [cytoplasm] + 3'-GMP [cytoplasm]
   Note: added after the Biolog update (PR #149); 3'-GMP_P Source

105. 2-Phosphoglycolate transport in/out via proton symport
   H+ [extracellular] + 2-phosphoglycolate [extracellular] ⇌ H+ [cytoplasm] + 2-phosphoglycolate [cytoplasm]
   Note: added after the Biolog update (PR #149); seed:rxn05473;2-phosphoglycolate_P Source

106. cysteamine S-phosphate transport via proton symport
   cysteamine S-phosphate [extracellular] ⇌ cysteamine S-phosphate [cytoplasm]
   Note: added after the Biolog update (PR #149); cysteamine S-phosphate_P Source

107. 2-aminobutyrate transport
   H+ [extracellular] + 2-aminobutanoate [extracellular] ⇌ H+ [cytoplasm] + 2-aminobutanoate [cytoplasm]
   Note: added after the Biolog update (PR #149); 2-aminobutanoate_N Source

108. Uridine 2'-phosphate transport in via proton symport
   H+ [extracellular] + uridine 2'-phosphate [extracellular] ⇌ H+ [cytoplasm] + uridine 2'-phosphate [cytoplasm]
   Note: added after the Biolog update (PR #149); seed:rxn11403;uridine 2'-phosphate_P Source

109. 3'-UMP transport in via proton symport
   H+ [extracellular] + 3'-UMP [extracellular] ⇌ H+ [cytoplasm] + 3'-UMP [cytoplasm]
   Note: added after the Biolog update (PR #149); seed:rxn05480;3'-UMP_P Source

110. N-phosphocreatine transport
   H+ [extracellular] + N-phosphocreatine [extracellular] ⇌ H+ [cytoplasm] + N-phosphocreatine [cytoplasm]
   Note: added after the Biolog update (PR #149); N-phosphocreatine_P Source

111. creatinine transport
   H+ [extracellular] + creatinine [extracellular] ⇌ H+ [cytoplasm] + creatinine [cytoplasm]
   Note: added after the Biolog update (PR #149); N-phosphocreatine_P Source

112. L-arginine phosphate transport in/out via proton symport
   H+ [extracellular] + N(omega)-phospho-L-arginine [extracellular] ⇌ H+ [cytoplasm] + N(omega)-phospho-L-arginine [cytoplasm]
   Note: added after the Biolog update (PR #149); seed:rxn05502;N(omega)-phospho-L-arginine_P Source

113. Tripolyphosphate transport in via proton symport
   H+ [extracellular] + triphosphate [extracellular] ⇌ H+ [cytoplasm] + triphosphate [cytoplasm]
   Note: added after the Biolog update (PR #149); seed:rxn05717;triphosphate_P Source

114. Cytidine- 2'- Monophosphate transport in via proton symport
   H+ [extracellular] + cytidine 2'-phosphate [extracellular] ⇌ H+ [cytoplasm] + cytidine 2'-phosphate [cytoplasm]
   Note: added after the Biolog update (PR #149); seed:rxn05724;cytidine 2'-phosphate_P Source

115. 2',3'-Cyclic UMP transport in via proton symport
   H+ [extracellular] + 2',3'-cyclic UMP [extracellular] ⇌ H+ [cytoplasm] + 2',3'-cyclic UMP [cytoplasm]
   Note: added after the Biolog update (PR #149); seed:rxn11402;2',3'-cyclic UMP_P Source

116. 3-Sulfino-L-alanine transport via proton antiport
   H+ [extracellular] + 3-sulfino-L-alanine [extracellular] ⇌ H+ [cytoplasm] + 3-sulfino-L-alanine [cytoplasm]
   Note: added after the Biolog update (PR #149); seed:rxn12567;3-sulfino-L-alanine_S Source

117. 3AMP transport via diffusion (extracellular to periplasm)
   3'-AMP [extracellular] ⇌ 3'-AMP [cytoplasm]
   Note: added after the Biolog update (PR #149); seed:rxn07973;3'-AMP_P Source

118. Palatinose transport in via proton symport
   H+ [extracellular] + 6-O-alpha-D-glucopyranosyl-D-fructofuranose [extracellular] ⇌ H+ [cytoplasm] + 6-O-alpha-D-glucopyranosyl-D-fructofuranose [cytoplasm]
   Note: added after the Biolog update (PR #149); seed:rxn05629;6-O-alpha-D-glucopyranosyl-D-fructofuranose_C Source

119. Acetylcysteine transport via proton symport
   H+ [extracellular] + N-acetyl-L-cysteine [extracellular] ⇌ H+ [cytoplasm] + N-acetyl-L-cysteine [cytoplasm]
   Note: added after the Biolog update (PR #149); seed:rxn12528;N-acetyl-L-cysteine_S Source

120. etrathionate transport via diffusion
   tetrathionate [extracellular] ⇌ tetrathionate [cytoplasm]
   Note: added after the Biolog update (PR #149); bigg:TETtex;tetrathionate_S Source

121. 5-Dehydro-D-gluconate transport via proton symport
   H+ [extracellular] + 5-dehydro-D-gluconate [extracellular] ⇌ H+ [cytoplasm] + 5-dehydro-D-gluconate [cytoplasm]
   Note: added after the Biolog update (PR #149); rhea:28819;5-dehydro-D-gluconate_C Source

122. 2',3'-Cyclic CMP transport in via proton symport
   H+ [extracellular] + 2',3'-cyclic CMP [extracellular] ⇌ H+ [cytoplasm] + 2',3'-cyclic CMP [cytoplasm]
   Note: added after the Biolog update (PR #149); seed:rxn11401;2',3'-cyclic CMP_P Source

123. Methanol diffusion
   methanol [cytoplasm] → methanol [extracellular]
   Note: added after the Biolog update (PR #149); rhea:34871;methyl alpha-D-glucopyranoside_C Source

124. alpha-Methyl-D-glucoside transport via proton symport
   H+ [extracellular] + methyl alpha-D-glucopyranoside [extracellular] ⇌ H+ [cytoplasm] + methyl alpha-D-glucopyranoside [cytoplasm]
   Note: added after the Biolog update (PR #149); seed:rxn12524;methyl alpha-D-glucopyranoside_C Source | MetaNetX ID curated (PR #220)

125. D-tagatose uptake via diffusion
   D-tagatose [extracellular] ⇌ D-tagatose [cytoplasm]
   Genes: HXT15 or HXT7 or HXT6 or HXT3 or HXT13 or HXT10 or HXT4 or HXT1 or HXT5 or HXT8 or HXT9 or HXT16 or HXT2 or HXT17 or HXT11
   Note: added after the Biolog update (PR #149); D-tagatose_C Source

126. glycerol 1-phosphate transport
   glycerol 1-phosphate [extracellular] ⇌ glycerol 1-phosphate [cytoplasm]
   Note: added after the Biolog update (PR #149); glycerol 1-phosphate_P Source

127. D-O-Phosphoserine transport in/out via proton symport
   H+ [extracellular] + O-phosphonatooxy-D-serine(2-) [extracellular] ⇌ H+ [cytoplasm] + O-phosphonatooxy-D-serine(2-) [cytoplasm]
   Note: added after the Biolog update (PR #149); seed:rxn05639;O-phosphonatooxy-D-serine(2-)_P Source

128. L-Cysteate transport via proton symport
   H+ [extracellular] + L-cysteate [extracellular] ⇌ H+ [cytoplasm] + L-cysteate [cytoplasm]
   Note: added after the Biolog update (PR #149); seed:rxn12602;L-cysteate_S Source

129. 2-Hydroxyethanesulfonate transport via proton symport
   H+ [extracellular] + 2-hydroxyethane-1-sulfonate [extracellular] ⇌ H+ [cytoplasm] + 2-hydroxyethane-1-sulfonate [cytoplasm]
   Note: added after the Biolog update (PR #149); seed:rxn12535;2-hydroxyethane-1-sulfonate_S Source

130. 3-Oxalomalate transport via proton symport
   H+ [extracellular] + 3-oxalomalate(3-) [extracellular] ⇌ H+ [cytoplasm] + 3-oxalomalate(3-) [cytoplasm]
   Note: added after the Biolog update (PR #149); seed:rxn12545;3-oxalomalate(3-)_C Source

131. N-Acetylmethionine transport via proton symport
   H+ [extracellular] + N(alpha)-acetyl-L-methionine [extracellular] ⇌ H+ [cytoplasm] + N(alpha)-acetyl-L-methionine [cytoplasm]
   Note: added after the Biolog update (PR #149); seed:rxn12570;N(alpha)-acetyl-L-methionine_S Source

132. Phosphotyrosine transport via proton symport
   H+ [extracellular] + O(4)-phospho-L-tyrosine [extracellular] ⇌ H+ [cytoplasm] + O(4)-phospho-L-tyrosine [cytoplasm]
   Note: added after the Biolog update (PR #149); seed:rxn12580;O(4)-phospho-L-tyrosine_P Source

133. thymidine 3-monophosphate transport
   thymidine 3'-monophosphate [extracellular] ⇌ thymidine 3'-monophosphate [cytoplasm]
   Note: added after the Biolog update (PR #149); thymidine 3'-monophosphate_P Source

134. thymidine 5-monophosphate transport
   thymidine 5'-monophosphate [extracellular] ⇌ thymidine 5'-monophosphate [cytoplasm]
   Note: added after the Biolog update (PR #149); thymidine 5'-monophosphate_P Source

135. 23cGMP transport via diffusion (extracellular to periplasm)
   2',3'-cyclic GMP [extracellular] ⇌ 2',3'-cyclic GMP [cytoplasm]
   Note: added after the Biolog update (PR #149); seed:rxn07927;2',3'-cyclic GMP_P Source

136. D-Glycerate 2-phosphate transport in/out via proton symport
   H+ [extracellular] + 2-phospho-D-glyceric acid [extracellular] ⇌ 2-phospho-D-glyceric acid [cytoplasm] + H+ [cytoplasm]
   Note: added after the Biolog update (PR #149); seed:rxn05474;2-phospho-D-glyceric acid_P Source

137. 3-Phospho-D-glycerate transport in/out via proton symport
   H+ [extracellular] + 3-phosphonato-D-glycerate(3-) [extracellular] ⇌ 3-phosphonato-D-glycerate(3-) [cytoplasm] + H+ [cytoplasm]
   Note: added after the Biolog update (PR #149); seed:rxn05479;3-phosphonato-D-glycerate(3-)_P Source

138. D-glucose 1-phosphate transport via diffusion
   D-glucose 1-phosphate [extracellular] ⇌ D-glucose 1-phosphate [cytoplasm]
   Note: added after the Biolog update (PR #149); seed:rxn08545;D-glucose 1-phosphate_P Source

139. carbamoyl phosphate nuclear transport via diffusion
   carbamoyl phosphate [extracellular] ⇌ carbamoyl phosphate [cytoplasm]
   Note: added after the Biolog update (PR #149); seed:rxn09823;carbamoyl phosphate_P Source

140. O-Phospho-L-serine transport in via proton symport
   H+ [extracellular] + 3-phospho-serine [extracellular] ⇌ 3-phospho-serine [cytoplasm] + H+ [cytoplasm]
   Note: added after the Biolog update (PR #149); seed:rxn05640;3-phospho-serine_P Source

141. GMP transport via proton symport
   H+ [extracellular] + GMP [extracellular] ⇌ GMP [cytoplasm] + H+ [cytoplasm]
   Note: added after the Biolog update (PR #149); seed:rxn05471;GMP_P Source

142. myo-inositol phosphate transport via diffusion (extracellular to periplasm)
   myo-inositol hexakisphosphate [extracellular] ⇌ myo-inositol hexakisphosphate [cytoplasm]
   Note: added after the Biolog update (PR #149); seed:rxn08925;myo-inositol hexakisphosphate_P Source

143. D-glucose 6-phosphate transport
   D-glucose 6-phosphate [extracellular] ⇌ D-glucose 6-phosphate [cytoplasm]
   Note: added after the Biolog update (PR #149); bigg:G6Ptex;D-glucose 6-phosphate_P Source | MetaNetX ID curated (PR #220)

144. UMP transport
   UMP [extracellular] ⇌ UMP [cytoplasm]
   Note: added after the Biolog update (PR #149); rhea:27926;UMP_P Source

145. Phosphoenolpyruvate transport in via proton symport
   H+ [extracellular] + phosphoenolpyruvate [extracellular] ⇌ H+ [cytoplasm] + phosphoenolpyruvate [cytoplasm]
   Note: added after the Biolog update (PR #149); seed:rxn05630;phosphoenolpyruvate_P Source

146. Mannose 6-phosphate transport via diffusion (extracellular to periplasm)
   D-mannose 6-phosphate [extracellular] ⇌ D-mannose 6-phosphate [cytoplasm]
   Note: added after the Biolog update (PR #149); seed:rxn08880;D-mannose 6-phosphate_P Source

147. 6-Phospho-D-gluconate transport in/out via proton symport
   H+ [extracellular] + 6-phospho-D-gluconate [extracellular] ⇌ 6-phospho-D-gluconate [cytoplasm] + H+ [cytoplasm]
   Note: added after the Biolog update (PR #149); seed:rxn05482;6-phospho-D-gluconate_P Source

148. MAN1P transport in/out via proton symport
   H+ [extracellular] + D-mannose 1-phosphate [extracellular] ⇌ D-mannose 1-phosphate [cytoplasm] + H+ [cytoplasm]
   Note: added after the Biolog update (PR #149); seed:rxn05609;D-mannose 1-phosphate_P Source

149. Pyrophosphate transport in via proton symport
   2 H+ [extracellular] + diphosphate [extracellular] ⇌ diphosphate [cytoplasm] + 2 H+ [cytoplasm]
   Note: added after the Biolog update (PR #149); seed:rxn11395;diphosphate_P Source

150. Choline phosphate intracellular transport
   choline phosphate [extracellular] ⇌ choline phosphate [cytoplasm]
   Note: added after the Biolog update (PR #149); choline phosphate_P Source

151. thiosulfate transport
   thiosulfate [extracellular] ⇌ thiosulfate [cytoplasm]
   Note: added after the Biolog update (PR #149); rhea:32807;thiosulfate_S Source

152. AMP transport in/out via proton symport
   H+ [extracellular] + AMP [extracellular] ⇌ AMP [cytoplasm] + H+ [cytoplasm]
   Note: added after the Biolog update (PR #149); seed:rxn05497;AMP_P Source

153. 23cAMP transport via diffusion (extracellular to periplasm)
   2',3'-cyclic AMP [extracellular] ⇌ 2',3'-cyclic AMP [cytoplasm]
   Note: added after the Biolog update (PR #149); seed:rxn07925;2',3'-cyclic AMP_P Source

154. Adenosine- 2'-Monophosphate transport in via proton symport
   H+ [extracellular] + adenosine 2'-phosphate [extracellular] ⇌ adenosine 2'-phosphate [cytoplasm] + H+ [cytoplasm]
   Note: added after the Biolog update (PR #149); seed:rxn05721;CMP_P Source

155. CMP transport in/out via proton symport
   H+ [extracellular] + CMP [extracellular] ⇌ CMP [cytoplasm] + H+ [cytoplasm]
   Note: added after the Biolog update (PR #149); seed:rxn05525;CMP_P Source

156. D-glucosamine transport via diffusion (extracellular to periplasm)
   D-Glucosamine [extracellular] ⇌ D-Glucosamine [cytoplasm]
   Note: added after the Biolog update (PR #149); seed:rxn08593;D-Glucosamine_C Source

157. Dihydroxyacetone transport via facilitated diffusion
   glycerone [extracellular] ⇌ glycerone [cytoplasm]
   Note: added after the Biolog update (PR #149); seed:rxn05532;glycerone_C Source

158. N-acetyl-L-glutamate transport
   N-acetyl-L-glutamate [extracellular] ⇌ N-acetyl-L-glutamate [cytoplasm]
   Note: added after the Biolog update (PR #149); N-acetyl-L-glutamate_N Source

159. Lipoamide transport via proton symport
   H+ [extracellular] + lipoamide [extracellular] ⇌ H+ [cytoplasm] + lipoamide [cytoplasm]
   Note: added after the Biolog update (PR #149); seed:rxn12577;lipoamide_S Source

160. L-methionine S-oxide transport via diffusion (extracellular)
   L-Methionine S-oxide [extracellular] ⇌ L-Methionine S-oxide [cytoplasm]
   Note: added after the Biolog update (PR #149); seed:rxn08915;L-Methionine S-oxide_S Source

161. Cysteamine transport via proton antiport
   H+ [extracellular] + cysteamine [extracellular] ⇌ H+ [cytoplasm] + cysteamine [cytoplasm]
   Note: added after the Biolog update (PR #149); seed:rxn12622;cysteamine S-phosphate_P Source

162. Ca(2+) transport
   H+ [extracellular] + Ca(2+) [extracellular] ⇌ H+ [cytoplasm] + Ca(2+) [cytoplasm]
   Genes: SMF1
   Note: added for BiomassUpdate (PR #174)

163. chloride transport
   chloride [extracellular] ⇌ chloride [cytoplasm]
   Genes: BOR1
   Note: added for BiomassUpdate (PR #174)

164. Cu2(+) transport
   H+ [extracellular] + Cu2(+) [extracellular] ⇌ H+ [cytoplasm] + Cu2(+) [cytoplasm]
   Genes: SMF1
   Note: added for BiomassUpdate (PR #174)

165. Mn(2+) transport
   H+ [extracellular] + Mn(2+) [extracellular] ⇌ H+ [cytoplasm] + Mn(2+) [cytoplasm]
   Genes: ALR1
   Note: added for BiomassUpdate (PR #174)

166. Zn(2+) transport
   H+ [extracellular] + Zn(2+) [extracellular] ⇌ H+ [cytoplasm] + Zn(2+) [cytoplasm]
   Genes: ZRT1 or ZRT2
   Note: added for BiomassUpdate (PR #174)

167. Mg(2+) transport
   H+ [extracellular] + Mg(2+) [extracellular] ⇌ H+ [cytoplasm] + Mg(2+) [cytoplasm]
   Genes: HIP1 or ALR1
   Note: added for BiomassUpdate (PR #174)

168. ethyl hexanoate transport
   ethyl hexanoate [cytoplasm] ⇌ ethyl hexanoate [extracellular]
   Note: added for FA ester pathways (PR #190)

169. ethyl octanoate transport
   ethyl octanoate [cytoplasm] ⇌ ethyl octanoate [extracellular]
   Note: added for FA ester pathways (PR #190)

170. ethyl butanoate transport
   ethyl butanoate [cytoplasm] ⇌ ethyl butanoate [extracellular]
   Note: added for FA ester pathways (PR #190)

171. hexyl acetate transport
   hexyl acetate [cytoplasm] → hexyl acetate [extracellular]
   Note: added for FA ester pathways (PR #190)

172. ethyl decanoate transport
   ethyl decanoate [cytoplasm] → ethyl decanoate [extracellular]
   Note: added for FA ester pathways (PR #190)

173. propanal transport, cytosol
   propanal [cytoplasm] ⇌ propanal [extracellular]
   Note: added for FA ester pathways (PR #190)

174. 1-propyl alcohol transport, cytosol
   propanol [cytoplasm] ⇌ propanol [extracellular]
   Note: added for FA ester pathways (PR #190)

175. methional transport, cytosol
   methional [cytoplasm] ⇌ methional [extracellular]
   Note: added for FA ester pathways (PR #190)

176. methionol transport, cytosol
   methionol [cytoplasm] ⇌ methionol [extracellular]
   Note: added for FA ester pathways (PR #190)

177. (4-hydroxyphenyl)acetaldehyde transport, cytosol
   (4-hydroxyphenyl)acetaldehyde [cytoplasm] ⇌ (4-hydroxyphenyl)acetaldehyde [extracellular]
   Note: added for FA ester pathways (PR #190)

178. tyrosol transport, cytosol
   tyrosol [cytoplasm] ⇌ tyrosol [extracellular]
   Note: added for FA ester pathways (PR #190)

179. tyrosyl acetate transport
   tyrosyl acetate [cytoplasm] → tyrosyl acetate [extracellular]
   Note: added for FA ester pathways (PR #190)

180. methionyl acetate transport
   methionyl acetate [cytoplasm] → methionyl acetate [extracellular]
   Note: added for FA ester pathways (PR #190)

181. propyl acetate transport
   propyl acetate [cytoplasm] → propyl acetate [extracellular]
   Note: added for FA ester pathways (PR #190)

182. ethyl-(2S)-lactate transport
   ethyl (2S)-lactate [cytoplasm] ⇌ ethyl (2S)-lactate [extracellular]
   Note: Volatile esters and polyphosphate curation (PR #337)

183. ethyl-(2R)-lactate transport
   ethyl (2R)-lactate [cytoplasm] ⇌ ethyl (2R)-lactate [extracellular]
   Note: Volatile esters and polyphosphate curation (PR #337)

184. diethyl-succinate transport
   diethyl succinate [cytoplasm] ⇌ diethyl succinate [extracellular]
   Note: Volatile esters and polyphosphate curation (PR #337)

185. monoethyl-succinate transport
   monoethyl succinate [cytoplasm] ⇌ monoethyl succinate [extracellular]
   Note: Volatile esters and polyphosphate curation (PR #337)

186. ethyl-benzoate transport
   ethyl benzoate [cytoplasm] ⇌ ethyl benzoate [extracellular]
   Note: Volatile esters and polyphosphate curation (PR #337)

187. ethyl-pyruvate transport
   ethyl pyruvate [cytoplasm] ⇌ ethyl pyruvate [extracellular]
   Note: Volatile esters and polyphosphate curation (PR #337)

188. benzyl-acetate transport
   benzyl acetate [cytoplasm] ⇌ benzyl acetate [extracellular]
   Note: Volatile esters and polyphosphate curation (PR #337)

189. ethyl-isobutyrate transport
   ethyl isobutyrate [cytoplasm] ⇌ ethyl isobutyrate [extracellular]
   Note: Volatile esters and polyphosphate curation (PR #337)

190. ethyl-2-methylbutyrate transport
   ethyl 2-methylbutyrate [cytoplasm] ⇌ ethyl 2-methylbutyrate [extracellular]
   Note: Volatile esters and polyphosphate curation (PR #337)